SRR9220159.asm1 (Gibbons-Lab/2021_microbiome_course_data): Transport (part 2 of 2)
Organism: an organism or community that the file does not name
222 reactions and 251 genes.
The model file names no subsystems; reactions are grouped by the subsystem or pathway that their identifiers have in BiGG, VMH, KEGG or MetaCyc, so a group may be only a fragment of its pathway.

114. Lipoate transport via proton symport (LIPOPBt)
   H+ [extracellular space] + Lipoate [extracellular space] → H+ [cytosol] + Lipoate [cytosol]
   Genes: k141_253_51

115. Laminoribiose transport via ABC-transporter (LMN2abc)
   ATP [cytosol] + H2O [cytosol] + Laminaribiose [extracellular space] → ADP [cytosol] + H+ [cytosol] + Laminaribiose [cytosol] + Phosphate [cytosol]
   Genes: (k141_169_54 and k141_231_15) or (k141_140_93 and k141_140_94 and k141_140_95)

116. Tripeptide transport (LYSGLUGLYtr)
   ATP [cytosol] + H2O [cytosol] + Lysine-glutamine-glycine tripeptide [extracellular space] → ADP [cytosol] + H+ [cytosol] + Lysine-glutamine-glycine tripeptide [cytosol] + Phosphate [cytosol]
   Genes: k141_100_32

117. L lysine transport out via proton antiport reversible (LYSt3r)
   H+ [extracellular space] + L-Lysine [cytosol] → H+ [cytosol] + L-Lysine [extracellular space]
   Genes: k141_113_56 or k141_206_47

118. MALTHPabc
   ATP [cytosol] + H2O [cytosol] + Maltoheptaose [extracellular space] → ADP [cytosol] + H+ [cytosol] + Maltoheptaose [cytosol] + Phosphate [cytosol]
   Genes: k141_169_29 and k141_169_35

119. Maltohexaose transport via ABC system (MALTHXabc)
   ATP [cytosol] + H2O [cytosol] + Maltohexaose [extracellular space] → ADP [cytosol] + H+ [cytosol] + Maltohexaose [cytosol] + Phosphate [cytosol]
   Genes: k141_140_94 and k141_140_95 and k141_169_29

120. Maltotriose transport via ABC system (MALTTRabc), EC 3.6.3
   ATP [cytosol] + H2O [cytosol] + Maltotriose [extracellular space] → ADP [cytosol] + H+ [cytosol] + Maltotriose [cytosol] + Phosphate [cytosol]
   Genes: (k141_140_93 and k141_140_95) or (k141_140_93 and k141_140_94 and k141_140_95) or (k141_140_94 and k141_140_95 and k141_169_29)

121. Maltose transport via ABC system (MALTabc), EC 3.6.3.19
   ATP [cytosol] + H2O [cytosol] + Maltose [extracellular space] → ADP [cytosol] + H+ [cytosol] + Maltose [cytosol] + Phosphate [cytosol]
   Genes: k141_140_95 or k141_169_29 or k141_169_35 or (k141_140_93 and k141_140_95) or (k141_140_94 and k141_140_95) or (k141_140_94 and k141_263_33) or (k141_169_29 and k141_169_35) or (k141_140_93 and k141_140_94 and k141_140_95) or (k141_140_95 and k141_263_32 and k141_263_34)

122. Maltose transport via PEP:Pyr PTS (MALTpts)
   Maltose [extracellular space] + Phosphoenolpyruvate [cytosol] → Maltose 6'-phosphate [cytosol] + Pyruvate [cytosol]
   Genes: (k141_100_46 and k141_53_18) or (k141_26_33 and k141_53_17) or (k141_100_46 and k141_47_40 and k141_53_17)

123. L malate reversible transport via proton symport (MALt2r)
   H+ [extracellular space] + L-Malate [extracellular space] → H+ [cytosol] + L-Malate [cytosol]
   Genes: k141_135_35 or k141_22_64 or k141_68_135 or k141_83_24

124. Namalate symporter (MALt4)
   L-Malate [extracellular space] + Sodium [extracellular space] → L-Malate [cytosol] + Sodium [cytosol]
   Genes: k141_83_24

125. Na+/malate symporter (MALt5)
   L-Malate [extracellular space] + Sodium [extracellular space] → L-Malate [periplasm] + Sodium [periplasm]
   Genes: k141_22_64

126. D-mannose transport via PEP:Pyr PTS (MANpts)
   D-Mannose [extracellular space] + Phosphoenolpyruvate [cytosol] → D-Mannose 6-phosphate [cytosol] + Pyruvate [cytosol]
   Genes: (k141_101_21 and k141_53_17) or (k141_101_22 and k141_53_17) or (k141_101_23 and k141_53_17) or (k141_101_23 and k141_88_62) or (k141_129_69 and k141_53_17) or (k141_206_24 and k141_88_64) or (k141_235_100 and k141_235_99) or (k141_101_21 and k141_101_23 and k141_88_62) or (k141_129_69 and k141_47_40 and k141_53_17) or (k141_206_24 and k141_206_25 and k141_206_26) or (k141_206_25 and k141_206_26 and k141_88_61) or (k141_235_100 and k141_235_99 and k141_88_132)

127. Melibiose transport via ABC system (import) (MELIBabc)
   ATP [cytosol] + H2O [cytosol] + Melibiose [extracellular space] → ADP [cytosol] + H+ [cytosol] + Melibiose [cytosol] + Phosphate [cytosol]
   Genes: k141_140_93 and k141_140_94 and k141_140_95

128. D-methionine transport via ABC system (METDabc)
   ATP [cytosol] + H2O [cytosol] + D-Methionine [extracellular space] → ADP [cytosol] + H+ [cytosol] + D-Methionine [cytosol] + Phosphate [cytosol]
   Genes: (k141_253_262 and k141_253_263) or (k141_101_118 and k141_129_101 and k141_201_50) or (k141_253_261 and k141_253_262 and k141_253_263) or (k141_253_262 and k141_253_263 and k141_87_66)

129. L-Methionine S-oxide transport via ABC system (METSOX1abc)
   ATP [cytosol] + H2O [cytosol] + L-Methionine Sulfoxide [extracellular space] → ADP [cytosol] + H+ [cytosol] + L-Methionine Sulfoxide [cytosol] + Phosphate [cytosol]
   Genes: k141_253_262 or (k141_253_261 and k141_253_262)

130. L-Methionine R-oxide transport via ABC system (METSOX2abc)
   ATP [cytosol] + H2O [cytosol] + L-methionine-R-sulfoxide [extracellular space] → ADP [cytosol] + H+ [cytosol] + L-methionine-R-sulfoxide [cytosol] + Phosphate [cytosol]
   Genes: k141_253_262 or (k141_253_261 and k141_253_262)

131. L methionine R oxide transport via ABC system (METSRabc)
   ATP [cytosol] + H2O [cytosol] + L methionine R oxide [extracellular space] → ADP [cytosol] + H+ [cytosol] + L methionine R oxide [cytosol] + Phosphate [cytosol]
   Genes: (k141_101_118 and k141_129_101 and k141_201_50) or (k141_253_261 and k141_253_262 and k141_253_263)

132. L methionine S oxide transport via ABC system (METSabc)
   ATP [cytosol] + H2O [cytosol] + L Methionine S oxide [extracellular space] → ADP [cytosol] + H+ [cytosol] + L Methionine S oxide [cytosol] + Phosphate [cytosol]
   Genes: (k141_101_118 and k141_129_101 and k141_201_50) or (k141_253_261 and k141_253_262 and k141_253_263)

133. L-methionine transport via ABC system (METabc)
   ATP [cytosol] + H2O [cytosol] + L-Methionine [extracellular space] → ADP [cytosol] + H+ [cytosol] + L-Methionine [cytosol] + Phosphate [cytosol]
   Genes: k141_101_117 or k141_101_118 or k141_156_52 or k141_253_262 or k141_41_56 or (k141_253_261 and k141_253_262) or (k141_253_262 and k141_253_263) or (k141_101_118 and k141_129_101 and k141_201_50) or (k141_253_261 and k141_253_262 and k141_253_263) or (k141_253_262 and k141_253_263 and k141_87_66)

134. Mannitol transport via PEP:Pyr PTS (MNLpts)
   D-Mannitol [extracellular space] + Phosphoenolpyruvate [cytosol] → D-Mannitol 1-phosphate [cytosol] + Pyruvate [cytosol]
   Genes: (k141_129_71 and k141_87_5) or (k141_53_17 and k141_87_5) or (k141_129_71 and k141_53_17 and k141_87_5)

135. Methanesulfonate transport via ABC system (MSO3abc)
   ATP [cytosol] + H2O [cytosol] + Methanesulfonate [extracellular space] → ADP [cytosol] + H+ [cytosol] + Methanesulfonate [cytosol] + Phosphate [cytosol]
   Genes: k141_41_41 and k141_60_126

136. NADH: quinone oxidoreductas, NQR-type (NADHNQR)
   4 H+ [cytosol] + Sodium [cytosol] + NADH [cytosol] + Ubiquinone-8 [cytosol] → 3 H+ [periplasm] + Sodium [periplasm] + NAD+ [cytosol] + Ubiquinol-8 [cytosol]
   Genes: k141_100_35

137. Sodium proton antiporter (H:NA is 2) (NAt3_2)
   2 H+ [extracellular space] + Sodium [cytosol] → 2 H+ [cytosol] + Sodium [extracellular space]
   Genes: k141_201_80 or k141_24_77

138. Nitrate transport in via proton symport (NO3t2)
   H+ [extracellular space] + Nitrate [extracellular space] → H+ [cytosol] + Nitrate [cytosol]
   Genes: k141_162_5 or k141_42_21

139. Octadecanoate transport via proton symport (OCDCAt2pp)
   H+ [periplasm] + Octadecanoate (n-C18:0) [periplasm] → H+ [cytosol] + Octadecanoate (n-C18:0) [cytosol]
   Genes: k141_201_12

140. Octadecenoate transport via proton symport (OCDCEAt2pp)
   H+ [periplasm] + Octadecenoate (n-C18:1) [periplasm] → H+ [cytosol] + Octadecenoate (n-C18:1) [cytosol]
   Genes: k141_201_12

141. L phenylalanine reversible transport via proton symport (PHEt2r)
   H+ [extracellular space] + L-Phenylalanine [extracellular space] → H+ [cytosol] + L-Phenylalanine [cytosol]
   Genes: k141_129_58 or k141_253_175 or k141_68_59

142. Phosphate transport via ABC system (PIabc), EC 3.6.3.27
   ATP [cytosol] + H2O [cytosol] + Phosphate [extracellular space] → ADP [cytosol] + H+ [cytosol] + 2 Phosphate [cytosol]
   Genes: k141_102_51 or k141_23_10 or k141_23_11 or k141_23_12 or (k141_156_51 and k141_23_10) or (k141_23_10 and k141_23_11) or (k141_23_10 and k141_23_12) or (k141_23_10 and k141_23_11 and k141_23_12)

143. Phosphate transport in/out via three Na+ symporter (PIt7)
   3 Sodium [extracellular space] + Phosphate [extracellular space] → 3 Sodium [cytosol] + Phosphate [cytosol]
   Genes: k141_253_22

144. Diphosphate transport in via ABC system (PPIabc)
   ATP [cytosol] + H2O [cytosol] + Diphosphate [extracellular space] → ADP [cytosol] + H+ [cytosol] + Phosphate [cytosol] + Diphosphate [cytosol]
   Genes: k141_23_10

145. Diphosphate transporter, (PPItex)
   H+ [extracellular space] + Diphosphate [extracellular space] → H+ [cytosol] + Diphosphate [cytosol]
   Genes: k141_102_51

146. Tripeptide Opp3 transport (PROHISGLUtr)
   ATP [cytosol] + H2O [cytosol] + Proline-histidine-glutamine tripeptide [extracellular space] → ADP [cytosol] + H+ [cytosol] + Phosphate [cytosol] + Proline-histidine-glutamine tripeptide [cytosol]
   Genes: k141_156_32 and k141_231_15 and k141_231_16 and k141_231_17 and k141_231_18

147. L-proline transport via ABC system (PROabc)
   ATP [cytosol] + H2O [cytosol] + L-Proline [extracellular space] → ADP [cytosol] + H+ [cytosol] + Phosphate [cytosol] + L-Proline [cytosol]
   Genes: k141_101_117 or k141_101_118 or k141_129_32 or k141_156_52 or k141_41_56 or k141_60_8 or (k141_129_31 and k141_129_32) or (k141_211_21 and k141_211_22)

148. Putrescine transport via ABC system (PTRCabc), EC 3.6.3.31
   ATP [cytosol] + H2O [cytosol] + Putrescine [extracellular space] → ADP [cytosol] + H+ [cytosol] + Phosphate [cytosol] + Putrescine [cytosol]
   Genes: k141_47_15 or k141_59_4 or k141_71_39 or (k141_47_15 and k141_47_17 and k141_47_18) or (k141_47_15 and k141_47_16 and k141_47_17 and k141_71_38) or (k141_47_15 and k141_47_17 and k141_47_18 and k141_71_40) or (k141_47_18 and k141_71_39 and k141_71_40 and k141_71_41)

149. Agmatine/putrescine antiporter (periplasm) (AGMPTRCtpp)
   Agmatine [periplasm] + Putrescine [cytosol] ⇌ Agmatine [cytosol] + Putrescine [periplasm]
   Genes: k141_232_7

150. Riboflavin transport in via proton symport (RIBFLVt2)
   H+ [extracellular space] + Riboflavin C17H20N4O6 [extracellular space] → H+ [cytosol] + Riboflavin C17H20N4O6 [cytosol]
   Genes: k141_206_39

151. L-rhamnose transport (ATP-dependent) (RMNabc)
   ATP [cytosol] + H2O [cytosol] + L-Rhamnose [extracellular space] → ADP [cytosol] + H+ [cytosol] + Phosphate [cytosol] + L-Rhamnose [cytosol]
   Genes: k141_135_21 and k141_135_22 and k141_231_17

152. Salicin transport via PEP:Pyr PTS (SALCpts)
   Phosphoenolpyruvate [cytosol] + Salicin [extracellular space] → Pyruvate [cytosol] + Salicin 6-phosphate [cytosol]
   Genes: k141_53_17 or (k141_23_7 and k141_53_17)

153. SALCt
   Salicylate [extracellular space] ⇌ Salicylate [cytosol]

154. Tripeptide transport (SERGLUGLNtr)
   ATP [cytosol] + H2O [cytosol] + Serine-glutamine-glycine tripeptide [extracellular space] → ADP [cytosol] + H+ [cytosol] + Phosphate [cytosol] + Serine-glutamine-glycine tripeptide [cytosol]
   Genes: k141_100_32 or (k141_156_32 and k141_231_15 and k141_231_16 and k141_231_17 and k141_231_18)

155. L-serine transport via ABC system (periplasm) (SERabcpp)
   ATP [cytosol] + H2O [cytosol] + L-Serine [periplasm] → ADP [cytosol] + H+ [cytosol] + Phosphate [cytosol] + L-Serine [cytosol]
   Genes: k141_263_28 and k141_263_29 and k141_263_30

156. L serine reversible transport via proton symport (SERt2r)
   H+ [extracellular space] + L-Serine [extracellular space] → H+ [cytosol] + L-Serine [cytosol]
   Genes: k141_113_32 or k141_129_58 or k141_215_56 or k141_68_59

157. SKMt2
   H+ [extracellular space] + Shikimate [extracellular space] → H+ [cytosol] + Shikimate [cytosol]
   Genes: k141_135_40

158. Siderophore Mediated Iron Acquisition: Staphyloferrin B transport via ABC (SMIA2abc)
   ATP [cytosol] + H2O [cytosol] + Iron bound extracellular staphyloferrin A [extracellular space] → ADP [cytosol] + Fe2+ [cytosol] + H+ [cytosol] + Phosphate [cytosol] + Staphyloferrin A [cytosol]
   Genes: k141_106_7 and k141_167_4 and k141_167_5 and k141_167_6

159. Siderophore Mediated Iron Acquisition: Staphyloferrin A export (SMIA1Eabc)
   ATP [cytosol] + H2O [cytosol] + Staphyloferrin A [cytosol] → ADP [cytosol] + H+ [cytosol] + Phosphate [cytosol] + Staphyloferrin A [extracellular space]
   Genes: k141_102_96 and k141_106_7 and k141_106_9

160. Sulfate transport in via proton symport (SO4t2)
   H+ [extracellular space] + Sulfate [extracellular space] → H+ [cytosol] + Sulfate [cytosol]
   Genes: k141_234_11

161. Spermidine transport via ABC system (SPMDabc), EC 3.6.3.31
   ATP [cytosol] + H2O [cytosol] + Spermidine [extracellular space] → ADP [cytosol] + H+ [cytosol] + Phosphate [cytosol] + Spermidine [cytosol]
   Genes: k141_47_15 or k141_47_17 or (k141_47_15 and k141_47_17 and k141_47_18) or (k141_47_15 and k141_47_16 and k141_47_17 and k141_71_38) or (k141_47_15 and k141_47_17 and k141_47_18 and k141_71_40) or (k141_47_18 and k141_71_39 and k141_71_40 and k141_71_41)

162. Sucrose ABC transporter (periplasm) (SUCRabcpp_syn)
   ATP [cytosol] + H2O [cytosol] + Sucrose [periplasm] → ADP [cytosol] + H+ [cytosol] + Phosphate [cytosol] + Sucrose [cytosol]
   Genes: k141_140_94 and k141_169_29

163. Sucrose transport via PEP:Pyr PTS (SUCpts)
   Phosphoenolpyruvate [cytosol] + Sucrose [extracellular space] → Pyruvate [cytosol] + Sucrose 6-phosphate [cytosol]
   Genes: k141_23_7 or k141_53_17 or (k141_23_7 and k141_53_17) or (k141_42_97 and k141_53_17) or (k141_53_17 and k141_68_32)

164. Sulfoacetate transport via ABC system (SULAabc)
   ATP [cytosol] + H2O [cytosol] + Sulfoacetate [extracellular space] → ADP [cytosol] + H+ [cytosol] + Phosphate [cytosol] + Sulfoacetate [cytosol]
   Genes: k141_41_41 and k141_60_126

165. Sulfate transport via ABC system (SULabc), EC 3.6.3.25
   ATP [cytosol] + H2O [cytosol] + Sulfate [extracellular space] → ADP [cytosol] + H+ [cytosol] + Phosphate [cytosol] + Sulfate [cytosol]
   Genes: k141_42_104 or (k141_22_58 and k141_22_59) or (k141_22_58 and k141_253_132) or (k141_22_59 and k141_42_103) or (k141_253_132 and k141_42_103) or (k141_235_67 and k141_42_102 and k141_42_103 and k141_42_104)

166. Sulfur diffusion (St)
   Sulfur [extracellular space] ⇌ Sulfur [cytosol]
   Genes: none (spontaneous)

167. Taurine transport via ABC system (TAURabc), EC 3.6.3.36
   ATP [cytosol] + H2O [cytosol] + Taurine [extracellular space] → ADP [cytosol] + H+ [cytosol] + Phosphate [cytosol] + Taurine [cytosol]
   Genes: k141_60_125 or k141_60_126 or k141_60_127 or (k141_41_41 and k141_60_126) or (k141_41_40 and k141_41_41 and k141_41_43)

168. Thymidine transport in via proton symport (THMDt2)
   H+ [extracellular space] + Thymidine [extracellular space] → H+ [cytosol] + Thymidine [cytosol]
   Genes: k141_129_63 or k141_129_66 or k141_212_1

169. Thiamine transport via ABC system (THMabc)
   ATP [cytosol] + H2O [cytosol] + Thiamin [extracellular space] → ADP [cytosol] + H+ [cytosol] + Phosphate [cytosol] + Thiamin [cytosol]
   Genes: k141_156_41

170. L threonine reversible transport via proton symport (THRt2r)
   H+ [extracellular space] + L-Threonine [extracellular space] → H+ [cytosol] + L-Threonine [cytosol]
   Genes: k141_129_58 or k141_68_59

171. Trehalose  transport via ABC system (TREabc)
   ATP [cytosol] + H2O [cytosol] + Trehalose [extracellular space] → ADP [cytosol] + H+ [cytosol] + Phosphate [cytosol] + Trehalose [cytosol]
   Genes: (k141_140_93 and k141_140_95) or (k141_169_29 and k141_169_35)

172. Trehalose transport via PEP:Pyr PTS (TREpts), EC 2.7.1.69
   Phosphoenolpyruvate [cytosol] + Trehalose [extracellular space] → Pyruvate [cytosol] + Alpha,alpha'-Trehalose 6-phosphate [cytosol]
   Genes: (k141_100_46 and k141_47_40) or (k141_23_7 and k141_53_17) or (k141_53_17 and k141_68_32)

173. L tryptophan reversible transport via proton symport (TRPt2r)
   H+ [extracellular space] + L-Tryptophan [extracellular space] → H+ [cytosol] + L-Tryptophan [cytosol]
   Genes: k141_129_58 or k141_253_175 or k141_68_59

174. Thiosulfate permease (TSULP)
   H+ [extracellular space] + Thiosulfate [extracellular space] → H+ [cytosol] + Thiosulfate [cytosol]
   Genes: k141_114_18

175. Thiosulfate transport via ABC system (TSULabc), EC 3.6.3.25
   ATP [cytosol] + H2O [cytosol] + Thiosulfate [extracellular space] → ADP [cytosol] + H+ [cytosol] + Phosphate [cytosol] + Thiosulfate [cytosol]
   Genes: (k141_22_58 and k141_22_59) or (k141_22_58 and k141_253_132) or (k141_22_59 and k141_42_103) or (k141_253_132 and k141_42_103) or (k141_235_67 and k141_42_102 and k141_42_103 and k141_42_104)

176. Tetradecanoate transport via proton symport (TTDCAt2pp)
   H+ [periplasm] + Tetradecanoate (n-C14:0) [periplasm] → H+ [cytosol] + Tetradecanoate (n-C14:0) [cytosol]
   Genes: k141_201_11

177. Tetracyline/H+ Antiport (TTRCYCtm)
   H+ [extracellular space] + Tetracycline [cytosol] → H+ [cytosol] + Tetracycline [extracellular space]
   Genes: k141_47_87

178. L tyrosine reversible transport via proton symport (TYRt2r)
   H+ [extracellular space] + L-Tyrosine [extracellular space] → H+ [cytosol] + L-Tyrosine [cytosol]
   Genes: k141_129_58 or k141_253_175 or k141_68_59

179. Urate permease (URATEt_1)
   H+ [extracellular space] + Urate [extracellular space] → H+ [cytosol] + Urate [cytosol]
   Genes: k141_206_84

180. Uracil transport in via proton symport (URAt2)
   H+ [extracellular space] + Uracil [extracellular space] → H+ [cytosol] + Uracil [cytosol]
   Genes: k141_206_84 or k141_232_42 or k141_25_13 or k141_42_16

181. L-valine transport via ABC system (VALabc)
   ATP [cytosol] + H2O [cytosol] + L-Valine [extracellular space] → ADP [cytosol] + H+ [cytosol] + Phosphate [cytosol] + L-Valine [cytosol]
   Genes: k141_101_117 or k141_101_118 or k141_156_52 or k141_41_56 or (k141_263_27 and k141_263_28 and k141_263_29 and k141_263_30)

182. L valine reversible transport via proton symport (VALt2r)
   H+ [extracellular space] + L-Valine [extracellular space] → H+ [cytosol] + L-Valine [cytosol]
   Genes: k141_129_58 or k141_24_57 or k141_60_96

183. Xanthine transport in via proton symport (XANt2)
   H+ [extracellular space] + Xanthine [extracellular space] → H+ [cytosol] + Xanthine [cytosol]
   Genes: k141_206_84 or k141_206_89 or k141_87_60

184. Xylotriose ABC transport (XYL3abc)
   ATP [cytosol] + H2O [cytosol] + Xylotriose [extracellular space] → ADP [cytosol] + H+ [cytosol] + Phosphate [cytosol] + Xylotriose [cytosol]
   Genes: k141_169_54

185. Oligo-xylan ABC transport (XYLANabc)
   ATP [cytosol] + H2O [cytosol] + Xylan (4 backbone units, 1 glcur side chain) [extracellular space] → ADP [cytosol] + H+ [cytosol] + Phosphate [cytosol] + Xylan (4 backbone units, 1 glcur side chain) [cytosol]
   Genes: k141_169_54 or (k141_129_81 and k141_135_22 and k141_169_53 and k141_231_17 and k141_231_18)

186. Xylobiose ABC transport (XYLBabc)
   ATP [cytosol] + H2O [cytosol] + Xylobiose [extracellular space] → ADP [cytosol] + H+ [cytosol] + Phosphate [cytosol] + Xylobiose [cytosol]
   Genes: k141_169_54

187. D-xylose transport via ABC system (XYLabc)
   ATP [cytosol] + H2O [cytosol] + D-Xylose [extracellular space] → ADP [cytosol] + H+ [cytosol] + Phosphate [cytosol] + D-Xylose [cytosol]
   Genes: k141_169_54 or (k141_90_3 and k141_90_4) or (k141_129_81 and k141_135_22 and k141_169_53 and k141_231_17 and k141_231_18)

188. D-xylose transport in via proton symport (XYLt2)
   H+ [extracellular space] + D-Xylose [extracellular space] → H+ [cytosol] + D-Xylose [cytosol]
   Genes: k141_140_96 or k141_206_16

189. Facilitated diffusion (r0963)
   Folate [extracellular space] → Folate [cytosol]
   Genes: k141_206_39

190. Acetoin transport via ABC system (ACTNabc)
   R Acetoin [extracellular space] + ATP [cytosol] + H2O [cytosol] → R Acetoin [cytosol] + ADP [cytosol] + H+ [cytosol] + Phosphate [cytosol]
   Genes: k141_47_24 or (k141_20_12 and k141_71_63)

191. Acetoin efflux  via ABC system (ACTNabc1)
   R Acetoin [cytosol] + ATP [cytosol] + H2O [cytosol] → R Acetoin [extracellular space] + ADP [cytosol] + H+ [cytosol] + Phosphate [cytosol]
   Genes: k141_20_12 and k141_71_63

192. Arginineornithine antiporter (ARGORNt3)
   L-Arginine [extracellular space] + L Ornithine [cytosol] ⇌ L-Arginine [cytosol] + L Ornithine [extracellular space]
   Genes: k141_21_7

193. Ornithine transport in via proton symport (ORNt2)
   H+ [extracellular space] + L Ornithine [extracellular space] → H+ [cytosol] + L Ornithine [cytosol]
   Genes: k141_21_7

194. Cadminum transport out via antiport (CD2t4)
   Cadmium [cytosol] + H+ [extracellular space] + Potassium [extracellular space] → Cadmium [extracellular space] + H+ [cytosol] + Potassium [cytosol]
   Genes: k141_22_46

195. Potassium transport via uniport (facilitated diffusion) (Kt1)
   Potassium [extracellular space] ⇌ Potassium [cytosol]
   Genes: k141_104_3 or k141_231_23

196. NAKtr
   Potassium [cytosol] + Sodium [extracellular space] → Potassium [extracellular space] + Sodium [cytosol]
   Genes: k141_60_20

197. Potassium ABC transporter (Kabc), EC 3.6.3.10, 3.6.3.12
   ATP [cytosol] + H2O [cytosol] + Potassium [extracellular space] → ADP [cytosol] + H+ [cytosol] + Potassium [cytosol] + Phosphate [cytosol]
   Genes: k141_93_39 or k141_93_40 or (k141_93_39 and k141_93_40) or (k141_93_38 and k141_93_39 and k141_93_40)

198. Ammonium transport out via K+ antiport (NH4t4)
   Potassium [cytosol] + Ammonium [extracellular space] → Potassium [extracellular space] + Ammonium [cytosol]
   Genes: k141_60_46

199. Zinc transport out via antiport (ZN2t4)
   H+ [extracellular space] + Potassium [extracellular space] + Zinc [cytosol] → H+ [cytosol] + Potassium [cytosol] + Zinc [extracellular space]
   Genes: k141_22_46

200. Zinc transport via ABC system (ZNabc), EC 3.6.3.5
   ATP [cytosol] + H2O [cytosol] + Zinc [extracellular space] → ADP [cytosol] + H+ [cytosol] + Phosphate [cytosol] + Zinc [cytosol]
   Genes: k141_262_29 or k141_263_15 or (k141_101_63 and k141_101_64) or (k141_101_63 and k141_124_8) or (k141_101_63 and k141_262_31) or (k141_101_62 and k141_101_63 and k141_262_31) or (k141_263_4 and k141_263_5 and k141_263_6 and k141_263_7 and k141_58_10)

201. Choline transport via ABC system (CHLabc)
   ATP [cytosol] + Choline [extracellular space] + H2O [cytosol] → ADP [cytosol] + Choline [cytosol] + H+ [cytosol] + Phosphate [cytosol]
   Genes: k141_129_32 or (k141_129_31 and k141_129_32) or (k141_129_32 and k141_129_34) or (k141_129_32 and k141_129_33 and k141_211_21)

202. T00114b (CHLabc_rev)
   ATP [cytosol] + Choline [cytosol] + H2O [cytosol] → ADP [cytosol] + Choline [extracellular space] + H+ [cytosol] + Phosphate [cytosol]
   Genes: k141_129_32

203. Cobalt (Co+2) transport via diffusion (extracellular to cytoplasm) (COBALTt5)
   Co2+ [cytosol] ⇌ Co2+ [extracellular space]
   Genes: k141_113_48 or k141_235_64

204. Cobalt transport via ABC system (COabc)
   ATP [cytosol] + Co2+ [extracellular space] + H2O [cytosol] → ADP [cytosol] + Co2+ [cytosol] + H+ [cytosol] + Phosphate [cytosol]
   Genes: k141_129_112 or k141_156_41 or k141_206_39 or (k141_263_4 and k141_263_5 and k141_263_6 and k141_263_7 and k141_58_10)

205. Copper transport via ABC system (Cuabc), EC 3.6.3.4
   ATP [cytosol] + Copper [extracellular space] + H2O [cytosol] → ADP [cytosol] + Copper [cytosol] + H+ [cytosol] + Phosphate [cytosol]
   Genes: k141_60_14

206. Copper export via ATPase (Cut1), EC 3.6.3.4
   ATP [cytosol] + Copper [cytosol] + H2O [cytosol] → ADP [cytosol] + Copper [extracellular space] + H+ [cytosol] + Phosphate [cytosol]
   Genes: k141_60_14

207. LACLt2
   L-Lactate [extracellular space] ⇌ L-Lactate [cytosol]
   Genes: k141_87_10

208. L LACt3 (L_LACt3)
   H+ [extracellular space] + L-Lactate [cytosol] → H+ [cytosol] + L-Lactate [extracellular space]
   Genes: k141_21_48

209. Magnesium transport via ABC system (MG2abc), EC 3.6.3.2
   ATP [cytosol] + H2O [cytosol] + Magnesium [extracellular space] → ADP [cytosol] + H+ [cytosol] + Magnesium [cytosol] + Phosphate [cytosol]
   Genes: k141_68_30

210. Magnesium transport in/out via permease (no H+) (MGt5)
   Magnesium [cytosol] ⇌ Magnesium [extracellular space]
   Genes: k141_113_48 or k141_133_11 or k141_235_64

211. Manganese transport via ABC system (MNabc), EC 3.6.3.35
   ATP [cytosol] + H2O [cytosol] + Manganese [extracellular space] → ADP [cytosol] + H+ [cytosol] + Manganese [cytosol] + Phosphate [cytosol]
   Genes: k141_140_65 or k141_262_29 or (k141_262_29 and k141_262_30) or (k141_101_63 and k141_262_28 and k141_262_30) or (k141_22_54 and k141_262_28 and k141_262_31)

212. T0034b (MNabc_rev), EC 3.6.3.35
   ATP [cytosol] + H2O [cytosol] + Manganese [cytosol] → ADP [cytosol] + H+ [cytosol] + Manganese [extracellular space] + Phosphate [cytosol]
   Genes: k141_101_64

213. Manganese transport in via proton symport (MNt2)
   H+ [extracellular space] + Manganese [extracellular space] → H+ [cytosol] + Manganese [cytosol]
   Genes: k141_212_2

214. Mn2t
   2 H+ [extracellular space] + Manganese [cytosol] → 2 H+ [cytosol] + Manganese [extracellular space]
   Genes: k141_212_2

215. Molybdate transport via ABC system (MOBDabc), EC 3.6.3.29
   ATP [cytosol] + H2O [cytosol] + Molybdate [extracellular space] → ADP [cytosol] + H+ [cytosol] + Molybdate [cytosol] + Phosphate [cytosol]
   Genes: k141_22_58 or k141_22_59 or (k141_22_57 and k141_22_58) or (k141_22_58 and k141_22_59) or (k141_22_58 and k141_253_132) or (k141_22_58 and k141_258_88) or (k141_22_59 and k141_42_103) or (k141_253_132 and k141_42_103) or (k141_22_57 and k141_22_58 and k141_22_59)

216. T06232b (MOBDabc_rev), EC 3.6.3.29
   ATP [cytosol] + H2O [cytosol] + Molybdate [cytosol] → ADP [cytosol] + H+ [cytosol] + Molybdate [extracellular space] + Phosphate [cytosol]
   Genes: k141_22_58 and k141_258_88

217. Nickel transport via ABC system (NIabc), EC 3.6.3.24
   ATP [cytosol] + H2O [cytosol] + Nickel [extracellular space] → ADP [cytosol] + H+ [cytosol] + Nickel [cytosol] + Phosphate [cytosol]
   Genes: k141_253_263 or (k141_129_81 and k141_169_53 and k141_263_5) or (k141_156_30 and k141_263_4 and k141_263_5 and k141_263_7) or (k141_263_4 and k141_263_5 and k141_263_6 and k141_263_7 and k141_58_10)

218. Nickel transport in/out via permease(noH+) (NIt5)
   Nickel [cytosol] ⇌ Nickel [extracellular space]
   Genes: k141_113_48

219. Nitrite transport in via proton symport, reversible (NO2t2r)
   H+ [extracellular space] + Nitrite [extracellular space] → H+ [cytosol] + Nitrite [cytosol]
   Genes: k141_162_5 or k141_24_60 or k141_42_21

220. Nitrite transport out via proton antiport (NO2t3)
   H+ [extracellular space] + Nitrite [cytosol] → H+ [cytosol] + Nitrite [extracellular space]
   Genes: k141_24_60

221. D-ribose transport via ABC system (RIBabc), EC 3.6.3.17
   ATP [cytosol] + H2O [cytosol] + D-Ribose [extracellular space] → ADP [cytosol] + H+ [cytosol] + Phosphate [cytosol] + D-Ribose [cytosol]
   Genes: k141_169_35 or (k141_129_51 and k141_90_4) or (k141_169_29 and k141_169_35) or (k141_140_34 and k141_90_4 and k141_94_8) or (k141_140_95 and k141_263_32 and k141_263_34) or (k141_90_3 and k141_90_4 and k141_90_5) or (k141_90_2 and k141_90_3 and k141_90_4 and k141_90_5)

222. D ribose transport out via ABC system (RIBabc1)
   ATP [cytosol] + H2O [cytosol] + D-Ribose [cytosol] → ADP [cytosol] + H+ [cytosol] + Phosphate [cytosol] + D-Ribose [extracellular space]
   Genes: k141_90_2 and k141_90_3 and k141_90_4 and k141_90_5